One subsystem of 2702.507 (emmamglass/bacterialvaginosis_interactions), a genome-scale metabolic model of Gardnerella vaginalis: 13 reactions and 11 genes.
The model file names no subsystems; reactions are grouped by the subsystem or pathway that their identifiers have in BiGG, VMH, KEGG or MetaCyc, so a group may be only a fragment of its pathway.
Identifiers like acry:AC20117_13240 are KEGG genes, often of other species, which seem to stand in for this genome's matching genes.

- Putrescine + H2O + O2 → H2O2 + 4-Aminobutanal + NH3 in the cytosol. Putrescine:oxygen oxidoreductase (deaminating) (EC 1.4.3.10, 1.4.3.22), encoded by acry:AC20117_13240.
- (2S,4R)-2-amino-4-hydroxypentanedioate + 2-Oxoglutarate ⇌ (2R)-2-hydroxy-4-oxopentanedioate + L-Glutamate in the cytosol. L-erythro-4-Hydroxyglutamate:2-oxoglutarate aminotransferase (EC 2.6.1.1, 2.6.1.23), encoded by gvg:HMPREF0421_20325.
- Acetyl-CoA + L-Glutamate → N-Acetyl-L-glutamate + CoA + H+ in the cytosol. Amino-Acid N-Acetyltransferase (EC 2.3.1.1), encoded by cig:E7741_00380.
- ATP + L-Glutamate ⇌ L-Glutamyl 5-phosphate + ADP in the cytosol. ATP-L-glutamate 5-phosphotransferase (EC 2.7.2.11), encoded by gvg:HMPREF0421_20324.
- NADPH + H+ + L-Glutamyl 5-phosphate → L-Glutamate5-semialdehyde + NADP + Phosphate in the cytosol. Glutamate-5-Semialdehyde Dehydrogenase, Glyoxysome (EC 1.2.1.41), encoded by gvg:HMPREF0421_20864.
- gamma-L-Glutamylputrescine + H2O + O2 → gamma-glutamyl-gamma-butyraldehyde + NH3 + H2O2 in the cytosol. rxn05124 (EC 1.4.3.-, 1.4.3.M3), encoded by bac:BamMC406_5161.
- 4-Guanidinobutanamide + H2O → 4-Guanidinobutanoate + NH3 in the cytosol. 4-Guanidinobutanamide amidohydrolase (EC 3.5.1.4), encoded by lagg:B0E33_10030 or vei:Veis_0353.
- trans-4-Hydroxy-L-proline + NAD ⇌ 3-Hydroxy-L-1-pyrroline-5-carboxylate + NADH + 2 H+ in the cytosol. HPROa (EC 1.5.1.2), encoded by gvh:HMPREF9231_0861.
- NADP + trans-4-Hydroxy-L-proline ⇌ NADPH + 2 H+ + 3-Hydroxy-L-1-pyrroline-5-carboxylate in the cytosol. L-hydroxyproline dehydrogenase (NADP) (EC 1.5.1.2), encoded by gvh:HMPREF9231_0861.
- Ornithine → L-Proline + NH3 in the cytosol. L-Ornithine Ammonia-Lyase (Cyclizing; L-Proline-Forming) (EC 4.3.1.12), encoded by car:cauri_1343.
- L-Proline + NADP ⇌ 1-Pyrroline-5-carboxylate + NADPH + 2 H+ in the cytosol. 1-pyrroline-5-carboxylate reductase (EC 1.5.1.2), encoded by gvh:HMPREF9231_0861.
- NAD + L-Proline ⇌ NADH + 2 H+ + 1-Pyrroline-5-carboxylate in the cytosol. 1-pyrroline-5-carboxylate reductase (EC 1.5.1.2), encoded by gvh:HMPREF9231_0861.
- L-Proline → D-Proline in the cytosol. Proline Racemase (EC 5.1.1.4), encoded by hdi:HDIA_0807.

Genes: acry:AC20117_13240, gvg:HMPREF0421_20325, cig:E7741_00380, bac:BamMC406_5161, lagg:B0E33_10030, vei:Veis_0353, gvh:HMPREF9231_0861, car:cauri_1343, hdi:HDIA_0807, gvg:HMPREF0421_20324, gvg:HMPREF0421_20864

Subsystem: Arginine and proline metabolism